De Novo Triacylglycerol Biosynthesis TG(18:1(11Z)/18:3(6Z,9Z,12Z)/20:0) (SMP0066166, PW067176)

Organism: Mus musculus
Category: Metabolic

Description
A triglyceride (TG, triacylglycerol, TAG, or triacylglyceride) is an ester derived from glycerol and three fatty acids. Triglycerides are the main constituents of body fat in humans and other animals, as well as vegetable fat. They are also present in the blood to enable the bidirectional transference of adipose fat and blood glucose from the liver, and are a major component of human skin oils (Wikipedia). De novo biosynthesis of triglycerides is also known as the phosphatidic acid pathway, and it is mainly associated with the liver and adipose tissue. All membrane-localized enzymes are coloured dark green in the image. First, dihydroxyacetone phosphate (or glycerone phosphate) from glycolysis is used by the cytosolic enzyme glycerol-3-phosphate dehydrogenase [NAD(+)] to synthesize sn-glycerol 3-phosphate. Second, the mitochondrial outer membrane enzyme glycerol-3-phosphate acyltransferase esterifies an acyl-group to the sn-1 position of sn-glycerol 3-phosphate to form 1-acyl-sn-glycerol 3-phosphate (lysophosphatidic acid or LPA). The next three steps are localized to the endoplasmic reticulum membrane. The enzyme 1-acyl-sn-glycerol-3-phosphate acyltransferase converts LPA into phosphatidic acid (1,2-diacyl-sn-glycerol 3-phosphate) by esterifying an acyl-group to the sn-2 position of the glycerol backbone. Next, magnesium-dependent phosphatidate phosphatase catalyzes the conversion of phosphatidic acid into diacylglycerol. Last, the enzyme diacylglycerol O-acyltransferase synthesizes triacylglycerol from diacylglycerol and a fatty acyl-CoA.

Reactions
1. NADH + Dihydroxyacetone phosphate + Hydrogen Ion => NAD + Glycerol 3-phosphate; catalyst: Glycerol-3-phosphate dehydrogenase [NAD(+)], cytoplasmic (Gpd1)
2. Glycerol 3-phosphate + cis-Vaccenoyl-CoA => Coenzyme A + LPA(18:1(11Z)/0:0); catalyst: Glycerol-3-phosphate acyltransferase 1, mitochondrial (Gpam)
3. Transport: LPA(18:1(11Z)/0:0) [Mitochondrial Outer Membrane] => LPA(18:1(11Z)/0:0) [Endoplasmic Reticulum Membrane]
4. gamma-Linolenoyl-CoA + LPA(18:1(11Z)/0:0) => Coenzyme A + PA(18:1(11Z)/18:3(6Z,9Z,12Z)); catalyst: 1-acyl-sn-glycerol-3-phosphate acyltransferase beta (Agpat2)
5. PA(18:1(11Z)/18:3(6Z,9Z,12Z)) + Water => DG(18:1(11Z)/18:3(6Z,9Z,12Z)/0:0) + Phosphate; catalyst: Phosphatidate phosphatase LPIN1 (Lpin1)
6. Eicosanoyl-CoA + DG(18:1(11Z)/18:3(6Z,9Z,12Z)/0:0) => Coenzyme A + TG(18:1(11Z)/18:3(6Z,9Z,12Z)/20:0); catalyst: Diacylglycerol O-acyltransferase 1 (Dgat1)

Linked pathways
Glycolysis via Dihydroxyacetone phosphate

Proteins
Diacylglycerol O-acyltransferase 1 (Dgat1, Q9Z2A7); Glycerol-3-phosphate acyltransferase 1, mitochondrial (Gpam, Q61586); Phosphatidate phosphatase LPIN1 (Lpin1, Q91ZP3); 1-acyl-sn-glycerol-3-phosphate acyltransferase beta (Agpat2, Q8K3K7); Glycerol-3-phosphate dehydrogenase [NAD(+)], cytoplasmic (Gpd1, P13707)

Metabolites
Coenzyme A; DG(18:1(11Z)/18:3(6Z,9Z,12Z)/0:0); Dihydroxyacetone phosphate; Eicosanoyl-CoA; Glycerol 3-phosphate; Hydrogen Ion; LPA(18:1(11Z)/0:0); NAD; NADH; PA(18:1(11Z)/18:3(6Z,9Z,12Z)); Phosphate; TG(18:1(11Z)/18:3(6Z,9Z,12Z)/20:0); Water; cis-Vaccenoyl-CoA; gamma-Linolenoyl-CoA